A KEGG organism pathway
Organism: Hetaerina americana (American ruby spot damselfly) (Eukaryotes > Animals > Insects > other Insecta)
Derived from the reference map by orthology, which does not show that the pathway is active here.

[Reaction sequence 1]
1. D-Fructose 6-phosphate => D-Glucosamine 6-phosphate. L-Glutamine + D-Fructose 6-phosphate <=> L-Glutamate + D-Glucosamine 6-phosphate (R00768, EC 2.6.1.16). Catalysed by glutamine---fructose-6-phosphate transaminase (isomerizing): 139689300.
2. D-Glucosamine 6-phosphate => N-Acetyl-D-glucosamine 6-phosphate. Acetyl-CoA + D-Glucosamine 6-phosphate <=> CoA + N-Acetyl-D-glucosamine 6-phosphate (R02058, EC 2.3.1.4). Catalysed by glucosamine-phosphate N-acetyltransferase: Gnpnat (139698636).
3. N-Acetyl-D-glucosamine 6-phosphate <=> N-Acetyl-alpha-D-glucosamine 1-phosphate (R08193, EC 5.4.2.3). Catalysed by phosphoacetylglucosamine mutase: nst (139687535).
4. N-Acetyl-alpha-D-glucosamine 1-phosphate => UDP-N-acetyl-alpha-D-glucosamine. UTP + N-Acetyl-alpha-D-glucosamine 1-phosphate <=> Diphosphate + UDP-N-acetyl-alpha-D-glucosamine (R00416, EC 2.7.7.23). Catalysed by UDP-N-acetylglucosamine/UDP-N-acetylgalactosamine diphosphorylase: mmy (139686150), 139698133.

[Reaction sequence 2]
1. alpha-D-Glucose => alpha-D-Glucose 6-phosphate. ATP + alpha-D-Glucose <=> ADP + alpha-D-Glucose 6-phosphate (R01786, EC 2.7.1.1). Catalysed by hexokinase: 139686788, Hex-A (139694411).
2. alpha-D-Glucose 6-phosphate => D-Glucose 1-phosphate. D-Glucose 1-phosphate <=> alpha-D-Glucose 6-phosphate (R00959, EC 5.4.2.2). Catalysed by phosphoglucomutase: Pgm1 (139694966); phosphoglucomutase / phosphopentomutase: Pgm2a (139700169).
3. D-Glucose 1-phosphate => UDP-glucose. UTP + D-Glucose 1-phosphate <=> Diphosphate + UDP-glucose (R00289, EC 2.7.7.9). Catalysed by UTP--glucose-1-phosphate uridylyltransferase: UGP (139690620).

[Reaction sequence 3]
1. D-Mannose => D-Mannose 6-phosphate. ATP + D-Mannose <=> ADP + D-Mannose 6-phosphate (R01326, EC 2.7.1.1). Catalysed by hexokinase: 139686788, Hex-A.
2. D-Mannose 6-phosphate <=> D-Mannose 1-phosphate (R01818, EC 5.4.2.8). Catalysed by phosphomannomutase: Pmm2 (139690669).
3. D-Mannose 1-phosphate => GDP-mannose. GTP + D-Mannose 1-phosphate <=> Diphosphate + GDP-mannose (R00885, EC 2.7.7.13). Catalysed by mannose-1-phosphate guanylyltransferase: Gmppa (139693510), Gmppb (139697382).

[Reaction sequence 4]
1. alpha-D-Galactose => alpha-D-Galactose 1-phosphate. ATP + alpha-D-Galactose <=> ADP + alpha-D-Galactose 1-phosphate (R01092, EC 2.7.1.6). Catalysed by galactokinase: 139697301.
2. alpha-D-Galactose 1-phosphate => UDP-alpha-D-galactose. UDP-glucose + alpha-D-Galactose 1-phosphate <=> D-Glucose 1-phosphate + UDP-alpha-D-galactose (R00955, EC 2.7.7.12). Catalysed by UDPglucose--hexose-1-phosphate uridylyltransferase: Galt (139687234).

[Reaction sequence 5]
1. GDP-mannose => GDP-4-dehydro-6-deoxy-D-mannose. GDP-mannose <=> GDP-4-dehydro-6-deoxy-D-mannose + H2O (R00888, EC 4.2.1.47). Catalysed by GDPmannose 4,6-dehydratase: Gmd (139690295).
2. GDP-4-dehydro-6-deoxy-D-mannose => GDP-L-fucose. GDP-L-fucose + NADP+ <=> GDP-4-dehydro-6-deoxy-D-mannose + NADPH + H+ (R05692, EC 1.1.1.271). Catalysed by GDP-L-fucose synthase: Gmer (139688427).

[Reaction sequence 6 (genes listed for only part of it)]
1. UDP-glucose => UDP-glucuronate. UDP-glucose + H2O + 2 NAD+ <=> UDP-glucuronate + 2 NADH + 2 H+ (R00286, EC 1.1.1.22). Catalysed by UDPglucose 6-dehydrogenase: 139690149, 139690409.
2. UDP-glucuronate => UDP-D-xylose. UDP-glucuronate <=> UDP-D-xylose + CO2 (R01384, EC 4.1.1.35). Catalysed by UDP-glucuronate decarboxylase: Uxs (139700879).
3. UDP-D-xylose <=> UDP-L-arabinose. Reaction R01473. No gene is listed for this step.

[Further reactions]
N-Acetyl-D-mannosamine 6-phosphate => N-Acetylneuraminate 9-phosphate. N-Acetylneuraminate 9-phosphate + Orthophosphate <=> N-Acetyl-D-mannosamine 6-phosphate + Phosphoenolpyruvate + H2O (R04435, EC 2.5.1.56, 2.5.1.57). Catalysed by sialic acid synthase: NANS (139694341).
N-Acetylneuraminate 9-phosphate => N-Acetylneuraminate. N-Acetylneuraminate 9-phosphate + H2O <=> N-Acetylneuraminate + Orthophosphate (R01805, EC 3.1.3.29). Catalysed by N-acylneuraminate-9-phosphatase: 139698926.
D-Fructose 6-phosphate <=> D-Mannose 6-phosphate. D-Mannose 6-phosphate <=> D-Fructose 6-phosphate (R00772, EC 5.3.1.8). Catalysed by mannose-6-phosphate isomerase: Mpi (139688051).
N-Acetyl-alpha-D-galactosamine 1-phosphate => UDP-N-acetyl-D-galactosamine. UTP + N-Acetyl-alpha-D-galactosamine 1-phosphate <=> Diphosphate + UDP-N-acetyl-D-galactosamine (R10183, EC 2.7.7.83). Catalysed by UDP-N-acetylglucosamine/UDP-N-acetylgalactosamine diphosphorylase: mmy, 139698133.
D-Mannose 6-phosphate => 3-Deoxy-D-glycero-D-galacto-non-2-ulopyranosonate 9-phosphate. Phosphoenolpyruvate + D-Mannose 6-phosphate + H2O <=> 3-Deoxy-D-glycero-D-galacto-non-2-ulopyranosonate 9-phosphate + Orthophosphate (R11439, EC 2.5.1.132). Catalysed by sialic acid synthase: NANS.
myo-Inositol => D-Glucuronate. myo-Inositol + Oxygen <=> D-Glucuronate + H2O (R01184, EC 1.13.99.1). Catalysed by inositol oxygenase: Miox (139689897).
N-Acetyl-D-glucosamine => N-Acetyl-D-glucosamine 6-phosphate. ATP + N-Acetyl-D-glucosamine <=> ADP + N-Acetyl-D-glucosamine 6-phosphate (R01201, EC 2.7.1.59). Catalysed by N-acetylglucosamine kinase: Nagk (139687985).
UDP-glucose <=> UDP-alpha-D-galactose (R00291, EC 5.1.3.2). Catalysed by UDP-glucose 4-epimerase: 139691331, Gale (139694043).
alpha-D-Glucose 6-phosphate <=> D-Fructose 6-phosphate (R13199, EC 5.3.1.9). Catalysed by glucose-6-phosphate isomerase: Pgi (139693450).
D-Fructose => D-Fructose 6-phosphate. ATP + D-Fructose <=> ADP + D-Fructose 6-phosphate (R00760, EC 2.7.1.1). Catalysed by hexokinase: 139686788, Hex-A.
D-Glucosamine => D-Glucosamine 6-phosphate. ATP + D-Glucosamine <=> ADP + D-Glucosamine 6-phosphate (R01961, EC 2.7.1.1). Catalysed by hexokinase: 139686788, Hex-A.
N-Acetyl-D-galactosamine => N-Acetyl-alpha-D-galactosamine 1-phosphate. N-Acetyl-D-galactosamine + ATP <=> N-Acetyl-alpha-D-galactosamine 1-phosphate + ADP (R08967, EC 2.7.1.157). Catalysed by N-acetylgalactosamine kinase: Galk (139692058).

This pathway is Biosynthesis of nucleotide sugars - Hetaerina americana (American ruby spot damselfly).
KEGG pathway hamr01250
Class: Pathway map

[Modules complete in this genome]
UDP-Glc biosynthesis, Glc => UDP-Glc (M00549)
UDP-Gal biosynthesis, Gal => UDP-Gal (M00554)
UDP-GlcNAc biosynthesis, eukaryotes, Fru-6P => UDP-GlcNAc (M00892)
GDP-L-Fuc biosynthesis, GDP-Man => GDP-L-Fuc (M01016)
UDP-GlcNAc biosynthesis, GlcNAc => UDP-GlcNAc (M01003)
GDP-Man biosynthesis, Man => GDP-Man (M01015)
GDP-Man biosynthesis, Fru-6P => GDP-Man (M01000)
